Cardiolipin Biosynthesis CL(i-15:0/i-19:0/20:0/20:0) (SMP0475028)

Organism: Homo sapiens
Category: Metabolite Pathway / Metabolic

Description
Cardiolipin (CL) is an important component of the inner mitochondrial membrane where it constitutes about 20% of the total lipid composition. It is essential for the optimal function of numerous enzymes that are involved in mitochondrial energy metabolism (Wikipedia). Cardiolipin biosynthesis occurs mainly in the mitochondria, but there also exists an alternative synthesis route for CDP-diacylglycerol that takes place in the endoplasmic reticulum. This second route may supplement this pathway. All membrane-localized enzymes are coloured dark green in the image. First, dihydroxyacetone phosphate (or glycerone phosphate) from glycolysis is used by the cytosolic enzyme glycerol-3-phosphate dehydrogenase [NAD(+)] to synthesize sn-glycerol 3-phosphate. Second, the mitochondrial outer membrane enzyme glycerol-3-phosphate acyltransferase esterifies an acyl-group to the sn-1 position of sn-glycerol 3-phosphate to form 1-acyl-sn-glycerol 3-phosphate (lysophosphatidic acid or LPA). Third, the enzyme 1-acyl-sn-glycerol-3-phosphate acyltransferase converts LPA into phosphatidic acid (PA or 1,2-diacyl-sn-glycerol 3-phosphate) by esterifying an acyl-group to the sn-2 position of the glycerol backbone. PA is then transferred to the inner mitochondrial membrane to continue cardiolipin synthesis. Fourth, magnesium-dependent phosphatidate cytidylyltransferase catalyzes the conversion of PA into CDP-diacylglycerol. Fifth, CDP-diacylglycerol--glycerol-3-phosphate 3-phosphatidyltransferase synthesizes phosphatidylglycerophosphate (PGP). Sixth, phosphatidylglycerophosphatase and protein-tyrosine phosphatase dephosphorylates PGP to form phosphatidylglycerol (PG). Last, cardiolipin synthase catalyzes the synthesis of cardiolipin by transferring a phosphatidyl group from a second CDP-diacylglycerol to PG. It requires a divalent metal cation cofactor.

References
PMID 16678169, PMID 21173190, PMID 22409430, PMID 24549054, PMID 7772607, PMID 14702039, PMID 17974005